Pathway: Phenylalanine metabolism - Herbaspirillum sp. DW155
KEGG pathway hew00360
Organism: Herbaspirillum sp. DW155 (Prokaryotes > Bacteria > Betaproteobacteria > Herbaspirillum)
Projected from a reference pathway through KEGG orthologs, so not all of it need apply to this organism.
Class: Metabolism > Amino acid metabolism

## Phenylacetate degradation, phenylaxetate => acetyl-CoA/succinyl-CoA (module M00878, partly present)
1) Phenylacetic acid => Phenylacetyl-CoA. ATP + Phenylacetic acid + CoA <=> AMP + Diphosphate + Phenylacetyl-CoA (R02539, EC 6.2.1.30). Catalysed by phenylacetate-CoA ligase: paaF (HBDW_42690).
2) Phenylacetyl-CoA => 2-(1,2-Epoxy-1,2-dihydrophenyl)acetyl-CoA. Phenylacetyl-CoA + Oxygen + NADPH + H+ <=> 2-(1,2-Epoxy-1,2-dihydrophenyl)acetyl-CoA + H2O + NADP+ (R09838, EC 1.14.13.149). Catalysed by ring-1,2-phenylacetyl-CoA epoxidase subunit PaaA: paaA (HBDW_42610); ring-1,2-phenylacetyl-CoA epoxidase subunit PaaB: paaB (HBDW_42620); ring-1,2-phenylacetyl-CoA epoxidase subunit PaaC: paaC (HBDW_42630); ring-1,2-phenylacetyl-CoA epoxidase subunit PaaD: paaJ (HBDW_42640); ring-1,2-phenylacetyl-CoA epoxidase subunit PaaE: paaK (HBDW_42650).
3) 2-(1,2-Epoxy-1,2-dihydrophenyl)acetyl-CoA <=> 2-Oxepin-2(3H)-ylideneacetyl-CoA (R09837, EC 5.3.3.18). Catalysed by 2-(1,2-epoxy-1,2-dihydrophenyl)acetyl-CoA isomerase: paaG (HBDW_42660).
4) 2-Oxepin-2(3H)-ylideneacetyl-CoA => 3-Oxo-5,6-dehydrosuberyl-CoA semialdehyde. 2-Oxepin-2(3H)-ylideneacetyl-CoA + H2O <=> 3-Oxo-5,6-dehydrosuberyl-CoA semialdehyde (R09836, EC 3.3.2.12). Catalysed by oxepin-CoA hydrolase / 3-oxo-5,6-dehydrosuberyl-CoA semialdehyde dehydrogenase: paaZ (HBDW_42570).
5) 3-Oxo-5,6-dehydrosuberyl-CoA semialdehyde => 3-Oxo-5,6-dehydrosuberyl-CoA. 3-Oxo-5,6-dehydrosuberyl-CoA semialdehyde + NADP+ + H2O <=> 3-Oxo-5,6-dehydrosuberyl-CoA + NADPH + H+ (R09820, EC 1.2.1.91). Catalysed by oxepin-CoA hydrolase / 3-oxo-5,6-dehydrosuberyl-CoA semialdehyde dehydrogenase: paaZ.
6) 3-Oxo-5,6-dehydrosuberyl-CoA => 5-Carboxy-2-pentenoyl-CoA. 3-Oxo-5,6-dehydrosuberyl-CoA + CoA <=> 5-Carboxy-2-pentenoyl-CoA + Acetyl-CoA (R09839, EC 2.3.1.223). Catalysed by 2-(1,2-epoxy-1,2-dihydrophenyl)acetyl-CoA isomerase: paaG.
7) 5-Carboxy-2-pentenoyl-CoA => (3S)-3-Hydroxyadipyl-CoA. 5-Carboxy-2-pentenoyl-CoA + H2O <=> (3S)-3-Hydroxyadipyl-CoA (R06942, EC 4.2.1.17). Catalysed by enoyl-CoA hydratase: HBDW_39900.
8) (3S)-3-Hydroxyadipyl-CoA => 3-Oxoadipyl-CoA. (3S)-3-Hydroxyadipyl-CoA + NAD+ <=> 3-Oxoadipyl-CoA + NADH + H+ (R06941, EC 1.1.1.157). Catalysed by 3-hydroxybutyryl-CoA dehydrogenase: HBDW_42670.
9) 3-Oxoadipyl-CoA => Succinyl-CoA. Reaction R00829. No gene is listed for this step.

## Further reactions
trans-3-Hydroxycinnamate => trans-2,3-Dihydroxycinnamate. trans-3-Hydroxycinnamate + Oxygen + NADH + H+ <=> trans-2,3-Dihydroxycinnamate + H2O + NAD+ (R06787, EC 1.14.13.127). Catalysed by 3-(3-hydroxy-phenyl)propionate hydroxylase: HBDW_05410.
3-(3-Hydroxyphenyl)propanoic acid => 3-(2,3-Dihydroxyphenyl)propanoate. 3-(3-Hydroxyphenyl)propanoic acid + Oxygen + NADH + H+ <=> 3-(2,3-Dihydroxyphenyl)propanoate + H2O + NAD+ (R06786, EC 1.14.13.127). Catalysed by 3-(3-hydroxy-phenyl)propionate hydroxylase: HBDW_05410.
Phenylacetyl-CoA => Phenylacetic acid. Phenylacetyl-CoA + H2O <=> Phenylacetic acid + CoA (R09840, EC 3.1.2.-). Catalysed by acyl-CoA thioesterase: paaI (HBDW_42680).
Phenylpyruvate <=> L-Phenylalanine. L-Phenylalanine + 2-Oxoglutarate <=> Phenylpyruvate + L-Glutamate (R00694, EC 2.6.1.57, 2.6.1.9). Catalysed by histidinol-phosphate aminotransferase: hisC (HBDW_42290), hisC (HBDW_48520); aromatic-amino-acid transaminase: HBDW_32630, HBDW_45540.
D-Phenylalanine => Phenylpyruvate. D-Phenylalanine + H2O + Quinone <=> Phenylpyruvate + Ammonia + Hydroquinone (R01374, EC 1.4.5.1). Catalysed by D-amino-acid dehydrogenase: HBDW_02870, HBDW_13450, HBDW_15680, HBDW_21750, HBDW_48720.
Phenylpyruvate => 2-Hydroxyphenylacetate. Phenylpyruvate + Oxygen <=> 2-Hydroxyphenylacetate + CO2 (R01372, EC 1.13.11.27). Catalysed by 4-hydroxyphenylpyruvate dioxygenase: hppD (HBDW_15510), HBDW_38490.
D-Phenylalanine <=> Phenylpyruvate. D-Phenylalanine + 2-Oxoglutarate <=> Phenylpyruvate + D-Glutamate (R01582, EC 2.6.1.21). Catalysed by D-alanine transaminase: HBDW_49070.
2-Phenylacetamide => Phenylacetic acid. 2-Phenylacetamide + H2O <=> Phenylacetic acid + Ammonia (R02540, EC 3.5.1.4). Catalysed by amidase: HBDW_12070, HBDW_12350, HBDW_25290, HBDW_28080.
L-Phenylalanine => 2-Phenylacetamide. L-Phenylalanine + Oxygen <=> 2-Phenylacetamide + CO2 (R00698, EC 1.11.1.21). Catalysed by catalase-peroxidase: katG (HBDW_10900).
Phenethylamine <=> Phenylacetaldehyde. Phenethylamine + Oxygen + H2O <=> Phenylacetaldehyde + Ammonia + Hydrogen peroxide (R02613, EC 1.4.3.21). Catalysed by primary-amine oxidase: tynA (HBDW_29510).
L-Phenylalanine => L-Tyrosine. Tetrahydrobiopterin + L-Phenylalanine + Oxygen <=> Dihydrobiopterin + L-Tyrosine + H2O (R01795, EC 1.14.16.1). Catalysed by phenylalanine-4-hydroxylase: phhA (HBDW_44190).

## Other genes on the map
HBDW_47290
